AGORA2 Helicobacter pylori GAM246Ai: NAD metabolism
Organism: Helicobacter pylori GAM246Ai
16 reactions and 11 genes.
Reactions are grouped by the subsystem they have in other AGORA2 strains.

reaction | equation | compartment | EC | gene rule | PMID
NADDP: NAD diphosphatase | Water + Nicotinamide adenine dinucleotide -> AMP + 2 proton + NMN | cytoplasm | 3.6.1.22, 3.6.1.9 | WP_001946732.1 | -
NMNAT: nicotinamide-nucleotide adenylyltransferase | ATP + proton + NMN -> Nicotinamide adenine dinucleotide + Diphosphate | cytoplasm | 2.7.7.1, 2.7.7.18 | HMPREF1409_RS04535 | -
NMNPH: NMN phosphatase | ADP + proton + NMN -> ATP + N-Ribosylnicotinamide | cytoplasm | 3.1.3.2 | HMPREF1409_RS07500 | -
PNP: Purine-Nucleoside Phosphorylase | hydrogenphosphate + N-Ribosylnicotinamide <-> proton + Nicotinamide + alpha-D-Ribose 1-phosphate | cytoplasm | 2.4.2.-, 2.4.2.1 | HMPREF1409_RS06405 or WP_001947323.1 | -
NNAM: nicotinamidase | Water + Nicotinamide -> Nicotinate + Ammonium | cytoplasm | 3.5.1.19 | - | -
NAPRT: NAPRTase | proton + Nicotinate + 5-Phospho-alpha-D-ribose 1-diphosphate -> Nicotinate D-ribonucleotide + Diphosphate | cytoplasm | 2.4.2.11 | - | -
NNATr: Nicotinate-Nucleotide Adenylyltransferase | ATP + proton + Nicotinate D-ribonucleotide -> Deamino-NAD+ + Diphosphate | cytoplasm | 2.7.7.1, 2.7.7.18 | 1159037.3.1110_4.peg | -
NADS1: NAD synthase (nh3) | ATP + Deamino-NAD+ + Ammonium -> AMP + proton + Nicotinamide adenine dinucleotide + Diphosphate | cytoplasm | 6.3.1.5, 6.3.5.1 | 1159037.3.327.peg | -
r0584: Deamino-NAD+ Nucleotidohydrolase | Deamino-NAD+ + Water <-> AMP + 2 proton + Nicotinate D-ribonucleotide | cytoplasm | 3.6.1.9 | WP_001946732.1 | -
NNDMBRT: Nicotinate-nucleotide dimethylbenzimidazole phosphoribosyltransferase | 5,6-Dimethylbenzimidazole + Nicotinate D-ribonucleotide -> N1-(5-Phospho-alpha-D-ribosyl)-5,6-dimethylbenzimidazole + proton + Nicotinate | cytoplasm | 2.4.2.21 | - | -
NP1_r: nucleotide phosphatase | proton + Nicotinate + alpha-D-Ribose 1-phosphate <-> Nicotinate D-ribonucleoside + hydrogenphosphate | cytoplasm | 2.4.2.1 | HMPREF1409_RS06405 or WP_001947323.1 | -
NT5C: Nicotinate D-Ribonucleotide Phosphohydrolase | Water + Nicotinate D-ribonucleotide -> Nicotinate D-ribonucleoside + hydrogenphosphate | cytoplasm | 3.1.3.-, 3.1.3.5 | WP_001947717.1 | -
NADK: NAD Kinase | ATP + Nicotinamide adenine dinucleotide -> ADP + proton + Nicotinamide adenine dinucleotide phosphate | cytoplasm | 2.7.1.23 | HMPREF1409_RS09685 | -
NADK2: NAD kinase (dTTP) | dTTP + Nicotinamide adenine dinucleotide -> dTDP + proton + Nicotinamide adenine dinucleotide phosphate | cytoplasm | 2.7.1.23 | HMPREF1409_RS09685 | -
QULNS: quinolinate synthase | Dihydroxyacetone phosphate + Iminoaspartate -> 2 Water + hydrogenphosphate + quinolinate(2-) | cytoplasm | 4.1.99.- | 1159037.3.1611.peg | -
NNDPR: Nicotinate-Nucleotide Diphosphorylase (Carboxylating) | 2 proton + 5-Phospho-alpha-D-ribose 1-diphosphate + quinolinate(2-) -> Carbon dioxide + Nicotinate D-ribonucleotide + Diphosphate | cytoplasm | 2.4.2.19 | 1159037.3.1610.peg | -

Genes: WP_001946732.1, HMPREF1409_RS09685, 1159037.3.327.peg, HMPREF1409_RS04535, HMPREF1409_RS07500, 1159037.3.1110_4.peg, 1159037.3.1610.peg, HMPREF1409_RS06405, WP_001947323.1, WP_001947717.1, 1159037.3.1611.peg